Cardiolipin Biosynthesis CL(i-12:0/i-12:0/18:0/i-21:0) (SMP0431094)

Organism: Mus musculus
Category: Metabolite Pathway / Metabolic

Description:
Cardiolipin (CL) is an important component of the inner mitochondrial membrane where it constitutes about 20% of the total lipid composition. It is essential for the optimal function of numerous enzymes that are involved in mitochondrial energy metabolism (Wikipedia). Cardiolipin biosynthesis occurs mainly in the mitochondria, but there also exists an alternative synthesis route for CDP-diacylglycerol that takes place in the endoplasmic reticulum. This second route may supplement this pathway. All membrane-localized enzymes are coloured dark green in the image. First, dihydroxyacetone phosphate (or glycerone phosphate) from glycolysis is used by the cytosolic enzyme glycerol-3-phosphate dehydrogenase [NAD(+)] to synthesize sn-glycerol 3-phosphate. Second, the mitochondrial outer membrane enzyme glycerol-3-phosphate acyltransferase esterifies an acyl-group to the sn-1 position of sn-glycerol 3-phosphate to form 1-acyl-sn-glycerol 3-phosphate (lysophosphatidic acid or LPA). Third, the enzyme 1-acyl-sn-glycerol-3-phosphate acyltransferase converts LPA into phosphatidic acid (PA or 1,2-diacyl-sn-glycerol 3-phosphate) by esterifying an acyl-group to the sn-2 position of the glycerol backbone. PA is then transferred to the inner mitochondrial membrane to continue cardiolipin synthesis. Fourth, magnesium-dependent phosphatidate cytidylyltransferase catalyzes the conversion of PA into CDP-diacylglycerol. Fifth, CDP-diacylglycerol--glycerol-3-phosphate 3-phosphatidyltransferase synthesizes phosphatidylglycerophosphate (PGP). Sixth, phosphatidylglycerophosphatase and protein-tyrosine phosphatase dephosphorylates PGP to form phosphatidylglycerol (PG). Last, cardiolipin synthase catalyzes the synthesis of cardiolipin by transferring a phosphatidyl group from a second CDP-diacylglycerol to PG. It requires a divalent metal cation cofactor.

Reactions among these elements:
1. Dihydroxyacetone phosphate + NADH => Glycerol 3-phosphate + NAD; enzyme: Glycerol-3-phosphate dehydrogenase [NAD(+)], cytoplasmic (Gpd1)
2. Isododecanoyl-CoA + Glycerol 3-phosphate => Coenzyme A + LysoPA(i-12:0/0:0); enzyme: Glycerol-3-phosphate acyltransferase
3. LysoPA(i-12:0/0:0) + Isododecanoyl-CoA => PA(i-12:0/i-12:0) + Coenzyme A; enzyme: 1-Acyl-sn-glycerol-3-phosphate acyltransferase epsilon
4. Cytidine triphosphate + PA(i-12:0/i-12:0) => Pyrophosphate + CDP-DG(i-12:0/i-12:0); enzyme: Phosphatidate cytidylyltransferase 2
5. CDP-DG(i-12:0/i-12:0) + Glycerol 3-phosphate => PGP(i-12:0/i-12:0) + Cytidine monophosphate; enzyme: CDP-diacylglycerol--glycerol-3-phosphate 3-phosphatidyltransferase, mitochondrial

Proteins:
Glycerol-3-phosphate dehydrogenase [NAD(+)], cytoplasmic (Gpd1, P13707); Glycerol-3-phosphate dehydrogenase [NAD(+)], cytoplasmic (Gpd1, Q5DTS5); 1-Acyl-sn-glycerol-3-phosphate acyltransferase epsilon (Agpat5, Q9D1E8); 1-acyl-sn-glycerol-3-phosphate acyltransferase epsilon (Agpat5, Q8CGN6); Phosphatidate cytidylyltransferase 2 (Cds2, Q99L43); Phosphatidate cytidylyltransferase 2 (Cds2, Q6NSU1); CDP-diacylglycerol--glycerol-3-phosphate 3-phosphatidyltransferase, mitochondrial (Pgs1, Q8BHF7); CDP-diacylglycerol--glycerol-3-phosphate 3-phosphatidyltransferase, mitochondrial (Pgs1, Q8R4R7); Phosphatidylglycerophosphatase and protein-tyrosine phosphatase 1 (Ptpmt1, Q66GT5); Phosphatidylglycerophosphatase and protein-tyrosine phosphatase 1 (Ptpmt1, Q9D622); Glycerol-3-phosphate acyltransferase; Cardiolipin synthase

Genes in the diagram:
Gpam, Crls1

Metabolites:
CDP-DG(i-12:0/i-12:0); Coenzyme A; Cytidine monophosphate; Cytidine triphosphate; Dihydroxyacetone phosphate; Glycerol 3-phosphate; Hydrogen Ion; Isododecanoyl-CoA; LysoPA(i-12:0/0:0); NAD; NADH; PA(i-12:0/i-12:0); PG(16:0/16:0); PGP(i-12:0/i-12:0); Phosphate; Pyrophosphate; Water

References:
PMID 3027100, PMID 3755721, PMID 3015943, PMID 1721057, PMID 16682971, PMID 16141072